O_786 (SysBioChalmers/EnzymeConstrained_humanModels): Pentose and glucuronate interconversions
Organism: Homo sapiens
13 reactions and 13 genes.

1. HMR_4592, EC 1.1.1.21
   D-xylose + H+ + NADPH <-> NADP+ + xylitol  (cytosol)
   Genes: AKR1B1 or AKR1B10

2. HMR_4591, EC 1.1.1.15
   NAD+ + xylitol -> H+ + L-xylulose + NADH  (cytosol)
   Genes: PECR or MECR
   Evidence: PMID 13373783

3. HMR_4590, EC 1.1.1.10
   H+ + L-xylulose + NADPH -> NADP+ + xylitol  (cytosol)
   Genes: DCXR
   Evidence: PMID 28341, 4397414, 6821187

4. HMR_4593, EC 1.1.1.9
   NAD+ + xylitol -> D-xylulose + H+ + NADH  (cytosol)
   Genes: SORD

5. HMR_4595, EC 2.7.1.17
   ADP + D-xylulose-5-phosphate + H+ <-> ATP + D-xylulose  (cytosol)
   Genes: XYLB

6. HMR_8342
   H+ + L-xylulose + NADH <-> L-arabitol + NAD+  (cytosol)

7. HMR_8341, EC 1.1.1.21, 1.1.1.2
   H+ + L-arabinose + NADPH -> L-arabitol + NADP+  (cytosol)
   Genes: AKR7A2 or AKR1B1 or AKR1A1

8. HMR_8344
   glucuronate + H+ + NADPH <-> L-gulonate + NADP+  (endoplasmic reticulum)
   Genes: AKR1A1

9. HMR_8352
   3-dehydro-L-gulonate + H+ + NADH <-> L-gulonate + NAD+  (cytosol)
   Genes: CRYL1

10. HMR_6537, EC 1.1.1.2
   glucuronate + H+ + NADPH <-> L-gulonate + NADP+  (cytosol)
   Genes: AKR1A1
   Evidence: PMID 1748675

11. HMR_8726
   ATP + D-ribulose -> ADP + H+ + ribulose-5-phosphate  (cytosol)
   Genes: RBKS

12. HMR_8727, EC 2.4.1.117
   H2O + UDP-glucuronate -> D-glucuronate 1-phosphate + 2 H+ + UMP  (cytosol)
   Genes: ALG5

13. HMR_8729, EC 4.1.1.35
   H2O + UDP-glucuronate -> glucuronate + H+ + UDP  (cytosol)
   Genes: UXS1

Genes: DCXR, PECR, MECR, AKR1B1, AKR1B10, SORD, XYLB, AKR7A2, AKR1A1, CRYL1, RBKS, ALG5, UXS1